Metabolic pathways - Camelina sativa (false flax) (part 8 of 15)
KEGG pathway csat01100
Organism: Camelina sativa (false flax) (Eukaryotes > Plants > Eudicots > Mustard family)
Projected from a reference pathway through KEGG orthologs, so not all of it need apply to this organism.

[Isoleucine biosynthesis, pyruvate => 2-oxobutanoate (module M00535, partly present)]
Step 1: Pyruvate <=> (R)-2-Methylmalate. Reaction R07399. No gene is listed for this step.
Step 2: (R)-2-Methylmalate <=> 2-Methylmaleate. (R)-2-Methylmalate <=> 2-Methylmaleate + H2O (R03896, EC 4.2.1.35). Catalysed by 3-isopropylmalate/(R)-2-methylmalate dehydratase large subunit: 104719113, 104723857, 104732372; 3-isopropylmalate/(R)-2-methylmalate dehydratase small subunit: 104781804, 104782824, 104785047, 104788134, 104793240.
Step 3: 2-Methylmaleate <=> D-erythro-3-Methylmalate. 2-Methylmaleate + H2O <=> D-erythro-3-Methylmalate (R03898, EC 4.2.1.35). Catalysed by 3-isopropylmalate/(R)-2-methylmalate dehydratase large subunit: 104719113, 104723857, 104732372; 3-isopropylmalate/(R)-2-methylmalate dehydratase small subunit: 104781804, 104782824, 104785047, 104788134, 104793240.
Step 4: D-erythro-3-Methylmalate <=> 2-Oxobutanoate. 2-Oxobutanoate + CO2 + NADH + H+ <=> D-erythro-3-Methylmalate + NAD+ (R00994, EC 1.1.1.85). Catalysed by 3-isopropylmalate dehydrogenase: 104703063, 104708352, 104713996, 104734767, 104752167.

[Galactose degradation, Leloir pathway, galactose => alpha-D-glucose-1P (module M00632, partly present)]
Step 1: D-Galactose <=> alpha-D-Galactose (R10619, EC 5.1.3.3). Catalysed by aldose 1-epimerase: 104711245, 104744233, 104763833, 104765647, 104769754.
Step 2: alpha-D-Galactose <=> alpha-D-Galactose 1-phosphate. Reaction R01092. No gene is listed for this step.
Step 3: alpha-D-Galactose 1-phosphate + UDP-glucose <=> UDP-alpha-D-galactose + D-Glucose 1-phosphate. UDP-glucose + alpha-D-Galactose 1-phosphate <=> D-Glucose 1-phosphate + UDP-alpha-D-galactose (R00955, EC 2.7.7.12). Catalysed by UDPglucose--hexose-1-phosphate uridylyltransferase: 104706126, 104770150, 104772341.
Step 4: UDP-alpha-D-galactose <=> UDP-glucose. UDP-glucose <=> UDP-alpha-D-galactose (R00291, EC 5.1.3.2). Catalysed by UDP-glucose 4-epimerase: 104703938, 104704080, 104707384, 104714670, 104714809, 104717894, 104720409, 104722611, 104731073, 104737088, 104752985, 104753116, 104755554, 104771765.

[Keratan sulfate degradation (module M00079, partly present)]
Step 1: Keratan sulfate <=> (Gal)2 (GlcNAc)2 (S)3. Reaction R07805. No gene is listed for this step.
Step 2: (Gal)2 (GlcNAc)2 (S)3 <=> (Gal)2 (GlcNAc)2 (S)2. Reaction R07806. No gene is listed for this step.
Step 3: (Gal)2 (GlcNAc)2 (S)2 <=> (Gal)1 (GlcNAc)2 (S)2. G01977 + H2O <=> G13073 + D-Galactose (R07807, EC 3.2.1.23). Catalysed by beta-galactosidase: 104701984, 104711840, 104712908, 104751150, 104781134, 104791541.
Step 4: (Gal)1 (GlcNAc)2 (S)2 <=> (Gal)1 (GlcNAc)2 (S)1. Reaction R07808. No gene is listed for this step.
Step 5: (Gal)1 (GlcNAc)2 (S)1 <=> (Gal)1 (GlcNAc)1 (S)1. G13074 + H2O <=> G01391 + N-Acetyl-D-glucosamine (R07809, EC 3.2.1.52). Catalysed by hexosaminidase: 104701157, 104712156, 104750348, 104754710, 104763419, 104773188, 104781406, 104791815.
* Alternative to steps 4-5: (Gal)1 (GlcNAc)2 (S)2 <=> (Gal)1 (GlcNAc)1 (S)1. G13073 + H2O <=> G01391 + N-Acetyl-D-glucosamine 6-sulfate (R07810, EC 3.2.1.52). Catalysed by hexosaminidase: 104701157, 104712156, 104750348, 104754710, 104763419, 104773188, 104781406, 104791815.

[Betaine degradation, bacteria, betaine => pyruvate (module M00975, partly present)]
Step 1: Betaine <=> N,N-Dimethylglycine. Reaction R13016. No gene is listed for this step.
Step 2: N,N-Dimethylglycine <=> Sarcosine. Reaction R01564 or R01565 or R13028. No gene is listed for this step.
Step 3: Sarcosine <=> Glycine. Sarcosine + H2O + Oxygen <=> Glycine + Formaldehyde + Hydrogen peroxide (R00610, EC 1.5.3.1). Catalysed by sarcosine oxidase / L-pipecolate oxidase: 104702980, 104713909, 104752098.
Step 4: Glycine <=> L-Serine. Reaction R00945 (104706990, 104716325, 104716927, 104719068, 104719072, 104720962, 104721581, 104729369, 104730020, 104732290, 104732315, 104732316, 104732317, 104732318, 104732320, 104736700, 104738226, 104740900, 104742090, 104756546, 104772999, 104776320, 104777500, 104787288, 109124625), as in step 6 of module M00532.
Step 5: L-Serine <=> Pyruvate. L-Serine <=> Pyruvate + Ammonia (R00220, EC 4.3.1.19). Catalysed by threonine dehydratase: 104745183, 104758958, 104764702.

[Melatonin biosynthesis, plants, tryptophan => serotonin => melatonin (module M00936, partly present)]
Step 1: L-Tryptophan <=> Tryptamine. L-Tryptophan <=> Tryptamine + CO2 (R00685, EC 4.1.1.105, 4.1.1.28). Catalysed by aromatic-L-amino-acid/L-tryptophan decarboxylase: 104701856, 104710884, 104747835, 104747838, 104750587, 104766799, 104766803.
Step 2: Tryptamine <=> Serotonin. Reaction R12659. No gene is listed for this step.
Step 3: Serotonin <=> N-Acetylserotonin. Acetyl-CoA + Serotonin <=> CoA + N-Acetylserotonin (R02911, EC 2.3.1.87). Catalysed by aralkylamine N-acetyltransferase: 104741233, 104741234, 104741802, 104756917, 104757576, 104776667, 104777238.
Step 4: N-Acetylserotonin <=> Melatonin. S-Adenosyl-L-methionine + N-Acetylserotonin <=> S-Adenosyl-L-homocysteine + Melatonin (R03130, EC 2.1.1.4). Catalysed by caffeic acid 3-O-methyltransferase / acetylserotonin O-methyltransferase / flavone 3'-O-methyltransferase: 104703789, 104717445, 104722135, 104725937, 104729294, 104730586, 104730602, 104752845, 104761441; acetylserotonin O-methyltransferase, plant: 104716617, 104721269, 104729695.

[GPI-anchor remodeling (module M00983, partly present)]
Step 1: C22970 <=> C22971. C22970 + H2O <=> C22971 + Hexadecanoic acid (R13398, EC 3.-.-.-). Catalysed by GPI inositol-deacylase: 104710555, 104779961, 109124745.
Step 2: C22971 <=> C22963. C22971 + H2O <=> C22963 + Ethanolamine phosphate (R13399, EC 3.1.-.-). Catalysed by ethanolamine phosphate phosphodiesterase: 104758724, 104778309, 109124463.
Step 3: C22963 <=> C22964. C22963 + H2O <=> C22964 + Unsaturated fatty acid (R13394, EC 3.1.1.-). Catalysed by post-GPI attachment to proteins factor 3: 104726822, 104739576, 104740341, 104755976, 104762357, 104775759.
Step 4: C22964 <=> C22965. Reaction R13396. No gene is listed for this step.

[CMP-KDO biosynthesis, ribulose-5P => CMP-KDO (module M00063, partly present)]
Step 1: D-Ribulose 5-phosphate <=> D-Arabinose 5-phosphate. D-Arabinose 5-phosphate <=> D-Ribulose 5-phosphate (R01530, EC 5.3.1.13). Catalysed by arabinose-5-phosphate isomerase: 104712072, 104781336, 104791741.
Step 2: D-Arabinose 5-phosphate <=> 3-Deoxy-D-manno-octulosonate 8-phosphate. 3-Deoxy-D-manno-octulosonate 8-phosphate + Orthophosphate <=> Phosphoenolpyruvate + D-Arabinose 5-phosphate + H2O (R03254, EC 2.5.1.55). Catalysed by 2-dehydro-3-deoxyphosphooctonate aldolase (KDO 8-P synthase): 104714244, 104740320, 104752387, 104755952, 104775386, 109124641.
Step 3: 3-Deoxy-D-manno-octulosonate 8-phosphate <=> 3-Deoxy-D-manno-octulosonate. Reaction R03350. No gene is listed for this step.
Step 4: 3-Deoxy-D-manno-octulosonate <=> CMP-3-deoxy-D-manno-octulosonate. Reaction R03351. No gene is listed for this step.

[Phosphatidylcholine (PC) biosynthesis, choline => PC (module M00090, partly present)]
Step 1: Choline <=> Choline phosphate. ATP + Choline <=> ADP + Choline phosphate (R01021, EC 2.7.1.32). Catalysed by choline/ethanolamine kinase: 104712736.
Step 2: Choline phosphate <=> CDP-choline. CTP + Choline phosphate <=> Diphosphate + CDP-choline (R01890, EC 2.7.7.15). Catalysed by choline-phosphate cytidylyltransferase: 104700233, 104723643, 104749644, 104786367.
Step 3: CDP-choline <=> Phosphatidylcholine. Reaction R01321. No gene is listed for this step.

[Phosphatidylethanolamine (PE) biosynthesis, PA => PS => PE (module M00093, partly present)]
Step 1: Phosphatidate <=> CDP-diacylglycerol. CTP + Phosphatidate <=> Diphosphate + CDP-diacylglycerol (R01799, EC 2.7.7.41). Catalysed by phosphatidate cytidylyltransferase: 104749268.
Step 2: CDP-diacylglycerol <=> Phosphatidylserine. Reaction R01800. No gene is listed for this step.
Step 3: Phosphatidylserine <=> Phosphatidylethanolamine. Phosphatidylserine <=> Phosphatidylethanolamine + CO2 (R02055, EC 4.1.1.65). Catalysed by phosphatidylserine decarboxylase: 104722362.

[Glycogen degradation, glycogen => glucose-6P (module M00855, partly present)]
Step 1: Starch <=> D-Glucose 1-phosphate. Starch + Orthophosphate <=> Amylose + D-Glucose 1-phosphate (R02111, EC 2.4.1.1). Catalysed by glycogen phosphorylase: 104711165, 104780175; 4-alpha-glucanotransferase: 104727124, 104743229, 104762653, 104785312, 104792950.
Step 2: D-Glucose 1-phosphate <=> D-Glucose 6-phosphate (R08639, EC 5.4.2.2). Catalysed by phosphoglucomutase: 104701718, 104712628, 104725688, 104726709, 104741036, 104753757, 104756684, 104761184, 104776445.

[Flavanone biosynthesis, p-coumaroyl-CoA => liquiritigenin (module M00940, partly present)]
Step 1: p-Coumaroyl-CoA <=> Isoliquiritigenin. p-Coumaroyl-CoA + 3 Malonyl-CoA + NADPH + H+ <=> Isoliquiritigenin + 4 CoA + 3 CO2 + NADP+ + H2O (R06568, EC 2.3.1.170). Catalysed by chalcone synthase: 104705657, 104735408, 104769619.
Step 2: Isoliquiritigenin <=> Liquiritigenin (R06556, EC 5.5.1.6). Catalysed by chalcone isomerase: 104712134.

[Further reactions]
* trans-Hex-2-enoyl-CoA <=> Hexanoyl-CoA. trans-Hex-2-enoyl-CoA + NADPH + H+ <=> Hexanoyl-CoA + NADP+ (R06985, EC 1.3.1.38). Catalysed by mitochondrial enoyl-[acyl-carrier protein] reductase / trans-2-enoyl-CoA reductase: 104790814, 109124554.
* trans-Oct-2-enoyl-CoA <=> Octanoyl-CoA. Octanoyl-CoA + NADP+ <=> trans-Oct-2-enoyl-CoA + NADPH + H+ (R03776, EC 1.3.1.38). Catalysed by mitochondrial enoyl-[acyl-carrier protein] reductase / trans-2-enoyl-CoA reductase: 104790814, 109124554.
* trans-Dec-2-enoyl-CoA <=> Decanoyl-CoA. Decanoyl-CoA + NADP+ <=> trans-Dec-2-enoyl-CoA + NADPH + H+ (R04753, EC 1.3.1.38). Catalysed by mitochondrial enoyl-[acyl-carrier protein] reductase / trans-2-enoyl-CoA reductase: 104790814, 109124554.
* 2-trans-Dodecenoyl-CoA <=> Lauroyl-CoA. Lauroyl-CoA + NADP+ <=> 2-trans-Dodecenoyl-CoA + NADPH + H+ (R03856, EC 1.3.1.38). Catalysed by mitochondrial enoyl-[acyl-carrier protein] reductase / trans-2-enoyl-CoA reductase: 104790814, 109124554.
* trans-Tetradec-2-enoyl-CoA <=> Tetradecanoyl-CoA. Tetradecanoyl-CoA + NADP+ <=> trans-Tetradec-2-enoyl-CoA + NADPH + H+ (R03989, EC 1.3.1.38). Catalysed by mitochondrial enoyl-[acyl-carrier protein] reductase / trans-2-enoyl-CoA reductase: 104790814, 109124554.
* trans-Hexadec-2-enoyl-CoA <=> Palmitoyl-CoA. Palmitoyl-CoA + NADP+ <=> trans-Hexadec-2-enoyl-CoA + NADPH + H+ (R01278, EC 1.3.1.38). Catalysed by mitochondrial enoyl-[acyl-carrier protein] reductase / trans-2-enoyl-CoA reductase: 104790814, 109124554.
* Zymosterol <=> Fecosterol. S-Adenosyl-L-methionine + Zymosterol <=> S-Adenosyl-L-homocysteine + Fecosterol (R04427, EC 2.1.1.41). Catalysed by sterol 24-C-methyltransferase: 104705624, 104735382, 104769590.
* Succinate semialdehyde <=> 4-Hydroxybutanoic acid. 4-Hydroxybutanoic acid + NADP+ <=> Succinate semialdehyde + H+ + NADPH (R09281, EC 1.1.1.-). Catalysed by glyoxylate/succinic semialdehyde reductase: 104740463, 104747092, 104756097, 104766463, 104775879, 104790215.
* Vindoline + Catharanthine <=> 3',4'-Anhydrovinblastine (R05858). Catalysed by peroxidase PRX1: 104701826, 104712733, 104751006.
* Citrate <=> Acetyl-CoA. ATP + Citrate + CoA <=> ADP + Orthophosphate + Acetyl-CoA + Oxaloacetate (R00352, EC 2.3.3.8). Catalysed by ATP citrate (pro-S)-lyase: 104703671, 104723862, 104725442, 104725723, 104739536, 104739691, 104744835, 104752749, 104755134, 104755290, 104760927, 104764360, 104767693, 104769266, 104787090.
* 2-Oxoglutarate <=> L-Glutamate. L-Glutamate + NADP+ + H2O <=> 2-Oxoglutarate + Ammonia + NADPH + H+ (R00248, EC 1.4.1.3, 1.4.1.4). Catalysed by glutamate dehydrogenase (NAD(P)+): 104706124, 104708354, 104734765, 104735871, 104744491, 104764025, 104768953, 104770145, 104791580; glutamate dehydrogenase (NADP+): 104742690, 104758491, 104779305.
* Geranylgeranyl diphosphate <=> ent-Copalyl diphosphate (R02068, EC 5.5.1.13). Catalysed by ent-copalyl diphosphate synthase: 104707805, 104714573, 104737446.
* ent-Copalyl diphosphate <=> ent-Kaurene. ent-Copalyl diphosphate <=> ent-Kaurene + Diphosphate (R05092, EC 4.2.3.19). Catalysed by ent-kaurene synthase: 104752382.
* Isopentenyl phosphate <=> Isopentenyl diphosphate. ATP + Isopentenyl phosphate <=> ADP + Isopentenyl diphosphate (R10093, EC 2.7.4.26). Catalysed by isopentenyl phosphate kinase: 104741189, 104756878, 104776619.
* (S)-2,3-Epoxysqualene <=> beta-Amyrin (R06469, EC 5.4.99.39). Catalysed by beta-amyrin synthase: 104703235, 104714177.
* beta-Amyrin <=> Oleanolic acid. beta-Amyrin + 3 Oxygen + 3 [Reduced NADPH---hemoprotein reductase] <=> Oleanolic acid + 3 [Oxidized NADPH---hemoprotein reductase] + 4 H2O (R10924, EC 1.14.14.126). Catalysed by beta-amyrin 28-monooxygenase: 104719298, 104724031, 104732576.
* Dodecanoyl-[acyl-carrier protein] <=> Dodecanoic acid. Dodecanoyl-[acyl-carrier protein] + H2O <=> Acyl-carrier protein + Dodecanoic acid (R04014, EC 3.1.2.14, 3.1.2.21). Catalysed by fatty acyl-ACP thioesterase B: 104739442, FATB (104755032), 104766704.
* (+)-Pinoresinol <=> Lariciresinol. Lariciresinol + NADP+ <=> (+)-Pinoresinol + NADPH + H+ (R10225, EC 1.23.1.1). Catalysed by pinoresinol/lariciresinol reductase: 104719089, 104723827, 104723828, 104732343, 104741806, 104757581, 104757582, 104777243.
* Lariciresinol <=> Secoisolariciresinol. Secoisolariciresinol + NADP+ <=> Lariciresinol + NADPH + H+ (R10226, EC 1.23.1.2). Catalysed by pinoresinol/lariciresinol reductase: 104719089, 104723827, 104723828, 104732343, 104741806, 104757581, 104757582, 104777243.
* Xylitol <=> D-Xylulose. Xylitol + NAD+ <=> D-Xylulose + NADH + H+ (R01896, EC 1.1.1.14). Catalysed by L-iditol 2-dehydrogenase: 104725706, 104726916, 104761203.
* D-Xylulose <=> D-Xylulose 5-phosphate. ATP + D-Xylulose <=> ADP + D-Xylulose 5-phosphate (R01639, EC 2.7.1.17). Catalysed by xylulokinase: 104724092, 104725461.
* (GlcNAc)3 (Man)5 (Asn)1 <=> (GlcNAc)3 (Man)3 (Asn)1. G00013 + 2 H2O <=> G00014 + 2 alpha-D-Mannose (R05984, EC 3.2.1.114). Catalysed by alpha-mannosidase II: 104709139, 104735512, 104769734.
* (GlcNAc)3 (Man)3 (Asn)1 <=> (GlcNAc)4 (Man)3 (Asn)1. UDP-N-acetyl-D-glucosamine + G00014 <=> UDP + G00015 (R05985, EC 2.4.1.143). Catalysed by alpha-1,6-mannosyl-glycoprotein beta-1,2-N-acetylglucosaminyltransferase: 104698925, 104747180, 104766544.
* (GlcNAc)4 (Man)3 (Asn)1 <=> (GlcNAc)5 (Man)3 (Asn)1. UDP-N-acetyl-D-glucosamine + G00015 <=> UDP + G00019 (R05986, EC 2.4.1.144). Catalysed by beta-1,4-mannosyl-glycoprotein beta-1,4-N-acetylglucosaminyltransferase: 104701406, 104705722, 104710595, 104719414, 104735466, 104739956, 104747265, 104750600, 104755579, 104763729, 104766619, 104769685, 104771942, 104773410, 104779999, 104787812, 104790409, 104793814.
* Heparan sulfate <=> (GlcA)2 (GlcN)1 (GlcNAc)1 (LIdoA)1 (S)4. Heparan sulfate + H2O <=> Heparan sulfate + G13034 (R07811, EC 3.2.1.166). Catalysed by heparanase: 104708318, 104723958, 104726711, 104732492, 104734801, 104738603, 104762235, 104768989, 109124769.
* (GlcA)2 (GlcNAc)2 (S)2 <=> (GlcA)2 (GlcNAc)1 (S)2. G13038 + H2O <=> G13039 + N-Acetyl-D-glucosamine (R07816, EC 3.2.1.50). Catalysed by alpha-N-acetylglucosaminidase: 104735377, 104737974, 104769589.
* 5-Carboxy-2-pentenoyl-CoA <=> (3S)-3-Hydroxyadipyl-CoA. 5-Carboxy-2-pentenoyl-CoA + H2O <=> (3S)-3-Hydroxyadipyl-CoA (R06942, EC 4.2.1.17). Catalysed by enoyl-CoA hydratase: 104718754, 104723503, 104732002.
* (3S)-3-Hydroxyadipyl-CoA <=> 3-Oxoadipyl-CoA. (3S)-3-Hydroxyadipyl-CoA + NAD+ <=> 3-Oxoadipyl-CoA + NADH + H+ (R06941, EC 1.1.1.157). Catalysed by 3-hydroxybutyryl-CoA dehydrogenase: 104745824, 104765354, 104779976.
* 3,4-Dihydroxy-L-phenylalanine <=> 4,5-seco-Dopa. 3,4-Dihydroxy-L-phenylalanine + Oxygen <=> 4,5-seco-Dopa (R08836, EC 1.13.11.-). Catalysed by 4,5-DOPA dioxygenase extradiol: 104718895, 104723647, 104773040.
* (2S,3R)-3-Hydroxybutane-1,2,3-tricarboxylate <=> Succinate. (2S,3R)-3-Hydroxybutane-1,2,3-tricarboxylate <=> Pyruvate + Succinate (R00409, EC 4.1.3.30). Catalysed by isocitrate/methylisocitrate lyase: 104746606, 104766074, 104786775.
* Oxaloacetate <=> Phosphoenolpyruvate. ATP + Oxaloacetate <=> ADP + Phosphoenolpyruvate + CO2 (R00341, EC 4.1.1.49). Catalysed by phosphoenolpyruvate carboxykinase (ATP): 104716334, 104720971, 104727226, 104729376, 104744151, 104762749.
* N-Acetyl-L-citrulline <=> L-Citrulline. N-Acetyl-L-citrulline + H2O <=> Acetate + L-Citrulline (R09107, EC 3.5.1.16). Catalysed by acetylornithine deacetylase: 104718546, 104723297, 109124845.
* Indoleglycerol phosphate <=> Indole. Indoleglycerol phosphate <=> Indole + D-Glyceraldehyde 3-phosphate (R02340, EC 4.2.1.20). Catalysed by tryptophan synthase alpha chain: 104707832, 104712067, 104714301, 104737503, 104784066, 104791734; tryptophan synthase beta chain: 104717526, 104722221, 104726004, 104730680, 104731089, 104739802, 104755411, 104761498, 104778679; tryptophan synthase beta chain: 104719520, 104724212, 104732991.
* S-Adenosyl-L-methionine <=> Nicotianamine. 3 S-Adenosyl-L-methionine <=> 3 5'-Methylthioadenosine + Nicotianamine (R00075, EC 2.5.1.43). Catalysed by nicotianamine synthase: 104701054, 104708618, 104717596, 104730756, 104732729, 104734502, 104739516, 104754956, 104755112, 104758977, 104761659, 104766177, 104767547, 104768692, 104787782, 104789480.
* Acetate <=> Acetyl-CoA. ATP + Acetate + CoA <=> AMP + Diphosphate + Acetyl-CoA (R00235, EC 6.2.1.1). Catalysed by acetyl-CoA synthetase: 104719317, 104728220, 109124651; acetate/butyrate---CoA ligase: 104746027, 104765534.
* 5,10-Methylenetetrahydrofolate <=> 5-Methyltetrahydrofolate. 5-Methyltetrahydrofolate + NAD+ <=> 5,10-Methylenetetrahydrofolate + NADH + H+ (R07168, EC 1.5.1.54). Catalysed by methylenetetrahydrofolate reductase (NADH): 104699915, 104749341, 104782957, 104784921, 104788255, 104793352.
* 2-Oxo-3-hydroxy-4-phosphobutanoate <=> O-Phospho-4-hydroxy-L-threonine. O-Phospho-4-hydroxy-L-threonine + 2-Oxoglutarate <=> 2-Oxo-3-hydroxy-4-phosphobutanoate + L-Glutamate (R05085, EC 2.6.1.52). Catalysed by phosphoserine aminotransferase: 104716566, 104721214, 104729639, 104747586, 104790694.
* D-Glyceraldehyde 3-phosphate <=> 3-Phospho-D-glycerate. D-Glyceraldehyde 3-phosphate + NADP+ + H2O <=> 3-Phospho-D-glycerate + NADPH + H+ (R01058, EC 1.2.1.9). Catalysed by glyceraldehyde-3-phosphate dehydrogenase (NADP+): 104702944, 104713876, 104752064.
* Tryptamine + Secologanin <=> 3-alpha(S)-Strictosidine. 3-alpha(S)-Strictosidine + H2O <=> Tryptamine + Secologanin (R03738, EC 3.5.99.13). Catalysed by strictosidine synthase: 104702105, 104702108, 104713027, 104713028, 104713029, 104713030, 104751270, 104751271, 104751272.
* 2-trans,6-trans-Farnesal <=> Farnesoic acid. 2-trans,6-trans-Farnesal + NAD+ + H2O <=> Farnesoic acid + NADH + H+ (R08146, EC 1.2.1.3). Catalysed by aldehyde dehydrogenase (NAD+): 104711276, 104716502, 104716719, 104721144, 104721379, 104721380, 104729556, 104729807, 104741078, 104742162, 104756741, 104756743, 104757945, 104776500, 104777561, 104780612, 104791009.
* Carbamoyl phosphate <=> N-Carbamoyl-L-aspartate. Carbamoyl phosphate + L-Aspartate <=> Orthophosphate + N-Carbamoyl-L-aspartate (R01397, EC 2.1.3.2). Catalysed by aspartate carbamoyltransferase catalytic subunit: 104746440, 104765911, 104785324.
* Starch <=> Maltodextrin. Starch + n H2O <=> (n+1) Maltodextrin (R11261, EC 3.2.1.68). Catalysed by isoamylase: 104707219, 104719758, 104736929, 104738827, 104754453, 104760598, 104782453, 104785431, 104792833, 104792834.
* L-Threonine <=> 2-Oxobutanoate. L-Threonine <=> 2-Oxobutanoate + Ammonia (R00996, EC 4.3.1.19). Catalysed by threonine dehydratase: 104745183, 104758958, 104764702.
* L-Tyrosine <=> Tyramine. L-Tyrosine <=> Tyramine + CO2 (R00736, EC 4.1.1.25, 4.1.1.28). Catalysed by tyrosine decarboxylase: 104722011; aromatic-L-amino-acid/L-tryptophan decarboxylase: 104701856, 104710884, 104747835, 104747838, 104750587, 104766799, 104766803.
* (2R)-3-Sulfolactate <=> 3-Sulfopyruvate. (2R)-3-Sulfolactate + NAD+ <=> 3-Sulfopyruvate + NADH + H+ (R07136, EC 1.1.1.37). Catalysed by malate dehydrogenase: 104725128, 104726217, 104733545, 104738960, 104754575, 104760619, 104761735, 104762202, 104772755; malate dehydrogenase: 104702815, 104708150, 104711216, 104713721, 104734963, 104742843, 104751916, 104758669, 104769156, 104778260, 104780551, 104790958.
* L-Arginine <=> L-Ornithine + Urea. L-Arginine + H2O <=> L-Ornithine + Urea (R00551, EC 3.5.3.1). Catalysed by arginase: 104707197, 104707199, 104719950, 104719999, 104736910.
* O-Phospho-L-homoserine <=> L-Threonine. O-Phospho-L-homoserine + H2O <=> L-Threonine + Orthophosphate (R01466, EC 4.2.3.1). Catalysed by threonine synthase: 104701964, 104712889, 104717215, 104721878, 104730339, 104751129.
* 8-Amino-7-(carboxyamino)nonanoate <=> Dethiobiotin. 8-Amino-7-(carboxyamino)nonanoate + ATP <=> Dethiobiotin + ADP + Orthophosphate (R12934, EC 6.3.3.3). Catalysed by bifunctional dethiobiotin synthetase / spermidine---8-amino-7-oxononanoate transaminase: 104726316, 104734606, 104761844.
* N-Acetyl-alpha-D-galactosamine 1-phosphate <=> UDP-N-acetyl-D-galactosamine. UTP + N-Acetyl-alpha-D-galactosamine 1-phosphate <=> Diphosphate + UDP-N-acetyl-D-galactosamine (R10183, EC 2.7.7.83). Catalysed by UDP-N-acetylglucosamine/UDP-N-acetylgalactosamine diphosphorylase: 104741712, 104757500, 104777145, 104781900, 104786051, 104792257.
* Testosterone <=> Dihydrotestosterone. Dihydrotestosterone + NADP+ <=> Testosterone + NADPH + H+ (R02497, EC 1.3.1.22). Catalysed by 3-oxo-5-alpha-steroid 4-dehydrogenase 3 / polyprenol reductase: 104747449, 104766953, 104792193.
* 1D-myo-Inositol 1,3,4,5-tetrakisphosphate <=> 1D-myo-Inositol 1,3,4-trisphosphate. 1D-myo-Inositol 1,3,4,5-tetrakisphosphate + H2O <=> 1D-myo-Inositol 1,3,4-trisphosphate + Orthophosphate (R03430, EC 3.1.3.56). Catalysed by type I inositol polyphosphate 5-phosphatase IP5P1/2: 104718522, 104723280, 104731737, 104757756.
* 1D-myo-Inositol 1,3,4-trisphosphate <=> D-myo-Inositol 3,4-bisphosphate. 1D-myo-Inositol 1,3,4-trisphosphate + H2O <=> D-myo-Inositol 3,4-bisphosphate + Orthophosphate (R03427, EC 3.1.3.57). Catalysed by 3'(2'), 5'-bisphosphate nucleotidase / inositol polyphosphate 1-phosphatase: 104727027, 104727030, 104729063, 104734921, 104741992, 104742002, 104742027, 104762546, 104762547, 104769111.
* 1D-myo-Inositol 3-phosphate <=> myo-Inositol. 1D-myo-Inositol 3-phosphate + H2O <=> myo-Inositol + Orthophosphate (R01187, EC 3.1.3.25). Catalysed by inositol-phosphate phosphatase / L-galactose 1-phosphate phosphatase: 104744369, 104756767, 104763907, 104779537; inositol-phosphate phosphatase / L-galactose 1-phosphate phosphatase / histidinol-phosphatase: 104716190, 104720823, 104729217.
* Glycerone <=> Glycerone phosphate. ATP + Glycerone <=> ADP + Glycerone phosphate (R01011, EC 2.7.1.29). Catalysed by triose/dihydroxyacetone kinase / FAD-AMP lyase (cyclizing): 104777760.
* L-Arginine <=> Agmatine. L-Arginine <=> Agmatine + CO2 (R00566, EC 4.1.1.19). Catalysed by arginine decarboxylase: 104716662, 104721319, 104729743, 104747443, 104766947, 104792227.
* N4-Acetylaminobutanal <=> 4-Acetamidobutanoate. N4-Acetylaminobutanal + NAD+ + H2O <=> 4-Acetamidobutanoate + NADH + H+ (R05050, EC 1.2.1.3). Catalysed by aldehyde dehydrogenase (NAD+): 104711276, 104716502, 104716719, 104721144, 104721379, 104721380, 104729556, 104729807, 104741078, 104742162, 104756741, 104756743, 104757945, 104776500, 104777561, 104780612, 104791009; aldehyde dehydrogenase family 7 member A1: 104742930, 104758760, 104778346.
* 5-Hydroxy-L-tryptophan <=> Serotonin. 5-Hydroxy-L-tryptophan <=> Serotonin + CO2 (R02701, EC 4.1.1.28). Catalysed by aromatic-L-amino-acid/L-tryptophan decarboxylase: 104701856, 104710884, 104747835, 104747838, 104750587, 104766799, 104766803.
* 3,4-Dihydroxy-L-phenylalanine <=> Dopamine. 3,4-Dihydroxy-L-phenylalanine <=> Dopamine + CO2 (R02080, EC 4.1.1.25, 4.1.1.28). Catalysed by tyrosine decarboxylase: 104722011; aromatic-L-amino-acid/L-tryptophan decarboxylase: 104701856, 104710884, 104747835, 104747838, 104750587, 104766799, 104766803.
* Adenylyl sulfate <=> 3'-Phosphoadenylyl sulfate. ATP + Adenylyl sulfate <=> ADP + 3'-Phosphoadenylyl sulfate (R00509, EC 2.7.1.25). Catalysed by adenylylsulfate kinase: 104716280, 104720921, 104727271, APK3 (104744490), 104744570, 104747335, 104762798, 104764024, 104766682, 104767980, 104791489, 104793130; 3'-phosphoadenosine 5'-phosphosulfate synthase: 104718958, 104725082, 104732176, 104740691, 104746759, 104756339, 104760581, 104766186, 104771523, 104776108, 104787894.
* 2,5-Dioxopentanoate <=> 2-Oxoglutarate. 2,5-Dioxopentanoate + NADP+ + H2O <=> 2-Oxoglutarate + NADPH + H+ (R00264, EC 1.2.1.3). Catalysed by aldehyde dehydrogenase (NAD+): 104711276, 104716502, 104716719, 104721144, 104721379, 104721380, 104729556, 104729807, 104741078, 104742162, 104756741, 104756743, 104757945, 104776500, 104777561, 104780612, 104791009.
* GMP <=> Guanosine. GMP + H2O <=> Guanosine + Orthophosphate (R01227, EC 3.1.3.5). Catalysed by 5'/3'-nucleotidase: 104701976, 104712896, 104718920, 104723681, 104732139, 104751142.
* Canthaxanthin <=> Phoenicoxanthin. Canthaxanthin + 2 Reduced ferredoxin + H+ + Oxygen <=> Phoenicoxanthin + 2 Oxidized ferredoxin + H2O (R07568, EC 1.14.15.24). Catalysed by beta-carotene 3-hydroxylase: 104717685, 104722390, 104725769, 104727661, 104730850, 104761269.
* Phoenicoxanthin <=> Astaxanthin. Phoenicoxanthin + 2 Reduced ferredoxin + H+ + Oxygen <=> Astaxanthin + 2 Oxidized ferredoxin + H2O (R07572, EC 1.14.15.24). Catalysed by beta-carotene 3-hydroxylase: 104717685, 104722390, 104725769, 104727661, 104730850, 104761269.
* L-Arogenate <=> L-Tyrosine. L-Arogenate + NADP+ <=> L-Tyrosine + CO2 + NADPH + H+ (R00733, EC 1.3.1.78). Catalysed by arogenate dehydrogenase (NADP+), plant: 104719228, 104732493.
* Phosphatidyl-N-methylethanolamine <=> Phosphatidyl-N-dimethylethanolamine. S-Adenosyl-L-methionine + Phosphatidyl-N-methylethanolamine <=> S-Adenosyl-L-homocysteine + Phosphatidyl-N-dimethylethanolamine (R03424, EC 2.1.1.71). Catalysed by phosphatidyl-N-methylethanolamine N-methyltransferase: 104703346, 104714285, 104752428.
* Phosphatidyl-N-dimethylethanolamine <=> Phosphatidylcholine. S-Adenosyl-L-methionine + Phosphatidyl-N-dimethylethanolamine <=> S-Adenosyl-L-homocysteine + Phosphatidylcholine (R01320, EC 2.1.1.71). Catalysed by phosphatidyl-N-methylethanolamine N-methyltransferase: 104703346, 104714285, 104752428.
* L-Glutamate 5-semialdehyde <=> L-Glutamate. L-Glutamate 5-semialdehyde + NADP+ + H2O <=> L-Glutamate + NADPH + H+ (R13148, EC 1.2.1.88). Catalysed by 1-pyrroline-5-carboxylate dehydrogenase: 104726851, 104740165, 104762385.
* N-Acetyl-D-glucosamine <=> N-Acetyl-D-glucosamine 6-phosphate. ATP + N-Acetyl-D-glucosamine <=> ADP + N-Acetyl-D-glucosamine 6-phosphate (R01201, EC 2.7.1.59). Catalysed by N-acetylglucosamine kinase: 104741658, 104757427, 104777087.
* D-Mannose <=> D-Mannose 6-phosphate. ATP + D-Mannose <=> ADP + D-Mannose 6-phosphate (R01326, EC 2.7.1.1). Catalysed by hexokinase: 104702455, 104716335, 104717285, 104720976, 104721958, 104726569, 104730424, 104742580, 104746409, 104747912, 104758074, 104758355, 104765881, 104766855, 104777701, 104779275, 104784979, 104787315.
* Betaine aldehyde <=> Betaine. Betaine aldehyde + NAD+ + H2O <=> Betaine + NADH + 2 H+ (R02565, EC 1.2.1.8). Catalysed by betaine-aldehyde dehydrogenase: 104702223, 104711292, 104713131, 104751362, 104753846, 104780626, 104791027; aldehyde dehydrogenase family 7 member A1: 104742930, 104758760, 104778346.
* Betaine aldehyde <=> Betaine. Betaine aldehyde + NADP+ + H2O <=> Betaine + NADPH + 2 H+ (R02566, EC 1.2.1.8). Catalysed by betaine-aldehyde dehydrogenase: 104702223, 104711292, 104713131, 104751362, 104753846, 104780626, 104791027; aldehyde dehydrogenase family 7 member A1: 104742930, 104758760, 104778346.
* Lactosylceramide <=> Globotriaosylceramide. UDP-D-galactose + Lactosylceramide <=> UDP + Globotriaosylceramide (R05960, EC 2.4.1.228). Catalysed by lactosylceramide 4-alpha-galactosyltransferase: 104725095, 104734178, 104745062, 104771514, 104785659, 104788923, 104792610, 109128472.
* UDP-glucuronate <=> UDP-D-galacturonate (R01385, EC 5.1.3.6). Catalysed by UDP-glucuronate 4-epimerase: 104699455, 104705266, 104707207, 104707518, 104709060, 104711554, 104717153, 104717728, 104721806, 104730272, 104737232, 104737766, 104748507, 104766304, 104783090, 104784801.
* Hexadecanoic acid <=> Palmitoyl-CoA. ATP + Hexadecanoic acid + CoA <=> AMP + Palmitoyl-CoA + Diphosphate (R01280, EC 6.2.1.3). Catalysed by long-chain-fatty-acid---CoA ligase: 104699492, 104702542, 104704077, 104707043, 104707388, 104713428, 104714806, 104717907, LACS6 (104718436), 104719049, 104719445, 104722623, 104731083, 104732271, 104736756, 104742468, 104744759, 104746892, 104747121, 104751654, 104753111, 104758249, 104764277, 104766298, 104766484, 104771203, 104779241, 104783313, 104784574, 104784575, 104788806, 104790454, 104793712.
* Ubiquinone + NADH + H+ => Ubiquinol + NAD+. Ubiquinone + NADH + H+ + 4 H+ <=> Ubiquinol + NAD+ + 4 H+ (R11945, EC 7.1.1.2). Catalysed by NADH dehydrogenase (ubiquinone) Fe-S protein 1: 104719369; NADH dehydrogenase (ubiquinone) Fe-S protein 7: 104735189, 104769413; NADH dehydrogenase (ubiquinone) Fe-S protein 8: 104714187, 104740350, 104755990; NADH dehydrogenase (ubiquinone) flavoprotein 1: 104734882; NAD(P)H-quinone oxidoreductase subunit 1: ndhA (26971404); NAD(P)H-quinone oxidoreductase subunit 2: ndhB (26971457), ndhB (26971486); NAD(P)H-quinone oxidoreductase subunit 3: ndhC (26971406); NAD(P)H-quinone oxidoreductase subunit 4: ndhD (26971519); NAD(P)H-quinone oxidoreductase subunit 4L: ndhE (26971415); NAD(P)H-quinone oxidoreductase subunit 5: ndhF (26971505); NAD(P)H-quinone oxidoreductase subunit 6: ndhG (26971400); NAD(P)H-quinone oxidoreductase subunit H: ndhH (26971523); NAD(P)H-quinone oxidoreductase subunit I: ndhI (26971402); NAD(P)H-quinone oxidoreductase subunit J: ndhJ (26971473); NAD(P)H-quinone oxidoreductase subunit K: ndhK (26971405).
